One subsystem of Gut microbiome atlas model msp_0347, a genome-scale metabolic model of Clostridium paraputrificum (metagenomic species pangenome msp_0347): 27 reactions.
The model file names no subsystems; reactions are grouped by the subsystem or pathway that their identifiers have in BiGG, VMH, KEGG or MetaCyc, so a group may be only a fragment of its pathway.

1. L-Arginine amidinohydrolase, EC 3.5.3.1
   H2O + L-Arginine => Ornithine + Urea  (cytosol)

2. L-Ornithine carboxy-lyase, EC 4.1.1.17
   Ornithine + H+ => CO2 + Putrescine  (cytosol)

3. Acetyl-CoA:alkane-alpha,omega-diamine N-acetyltransferase, EC 2.3.1.57
   Acetyl-CoA + Putrescine => CoA + H+ + N-Acetylputrescine  (cytosol)

4. Carbamoyl-phosphate:L-ornithine carbamoyltransferase, EC 2.1.3.3
   Ornithine + Carbamoylphosphate => Phosphate + 2 H+ + Citrulline  (cytosol)

5. L-Arginine:glycine amidinotransferase, EC 2.1.4.1
   L-Arginine + GABA <=> Ornithine + 4-Guanidinobutanoate  (cytosol)

6. N2-Acetyl-L-ornithine:L-glutamate N-acetyltransferase, EC 2.3.1.35
   L-Glutamate + N-Acetylornithine <=> Ornithine + N-Acetyl-L-glutamate  (cytosol)

7. ATP:N-acetyl-L-glutamate 5-phosphotransferase, EC 2.7.2.8
   ATP + H+ + N-Acetyl-L-glutamate <=> ADP + n-acetylglutamyl-phosphate  (cytosol)

8. N-Acetyl-L-glutamate-5-semialdehyde:NADP+ 5-oxidoreductase, EC 1.2.1.38
   NADP + Phosphate + 2-Acetamido-5-oxopentanoate <=> NADPH + n-acetylglutamyl-phosphate  (cytosol)

9. L-Arginine iminohydrolase, EC 3.5.3.6
   H2O + L-Arginine => NH3 + Citrulline  (cytosol)

10. L-Arginine carboxy-lyase, EC 4.1.1.19
   L-Arginine + H+ => CO2 + Agmatine  (cytosol)

11. N2-Acetyl-L-ornithine amidohydrolase, EC 3.5.1.14, 3.5.1.16
   H2O + N-Acetylornithine => Acetate + Ornithine  (cytosol)

12. L-Proline:NAD+ 5-oxidoreductase, EC 1.5.1.2
   NAD + L-Proline <=> NADH + H+ + 1-Pyrroline-5-carboxylate  (cytosol)

13. L-Proline:NADP+ 5-oxidoreductase, EC 1.5.1.2
   NADP + L-Proline <=> NADPH + H+ + 1-Pyrroline-5-carboxylate  (cytosol)

14. 4-Aminobutyraldehyde:NAD+ oxidoreductase, EC 1.2.1.3
   H2O + NADP + 4-Aminobutanal => NADPH + 2 H+ + GABA  (cytosol)

15. alpha-Aminobutyryl histidine hydrolase, EC 3.4.13.3
   H2O + Homocarnosine <=> L-Histidine + GABA  (cytosol)

16. N2-Acetyl-L-ornithine:2-oxoglutarate aminotransferase, EC 2.6.1.11
   2-Oxoglutarate + N-Acetylornithine <=> L-Glutamate + 2-Acetamido-5-oxopentanoate  (cytosol)

17. ATP:L-glutamate 5-phosphotransferase, EC 2.7.2.11
   ATP + L-Glutamate + H+ <=> ADP + L-Glutamyl 5-phosphate  (cytosol)

18. L-Glutamate-5-semialdehyde:NADP+ 5-oxidoreductase (phosphorylationg), EC 1.2.1.41
   NADP + Phosphate + L-Glutamate5-semialdehyde <=> NADPH + L-Glutamyl 5-phosphate  (cytosol)

19. Acetyl-CoA:L-glutamate N-acetyltransferase, EC 2.3.1.1
   Acetyl-CoA + L-Glutamate => CoA + H+ + N-Acetyl-L-glutamate  (cytosol)

20. 4-aminobutanal:NAD+ 1-oxidoreductase, EC 1.2.1.19, 1.2.1.3
   H2O + NAD + 4-Aminobutanal => NADH + 2 H+ + GABA  (cytosol)

21. Creatinine iminohydrolase, EC 3.5.4.21
   H2O + H+ + Creatinine => NH3 + N-Methylhydantoin  (cytosol)

22. trans-4-Hydroxy-L-proline:NAD+ 5-oxidoreductase, EC 1.5.1.2, 1.5.1.12
   NAD + trans-4-Hydroxy-L-proline <=> NADH + H+ + 3-Hydroxy-L-1-pyrroline-5-carboxylate  (cytosol)

23. trans-4-Hydroxy-L-proline:NADP+ 5-oxidoreductase, EC 1.5.1.2, 1.5.1.12
   NADP + trans-4-Hydroxy-L-proline <=> NADPH + H+ + 3-Hydroxy-L-1-pyrroline-5-carboxylate  (cytosol)

24. N4-Acetylaminobutanal:NAD+ oxidoreductase, EC 1.2.1.3
   H2O + NAD + N4-Acetylaminobutanal => NADH + 2 H+ + 4-Acetamidobutanoate  (cytosol)

25. carbamoyl-phosphate:N2-acetyl-L-ornithine carbamoyltransferase, EC 2.1.3.9
   Carbamoylphosphate + N-Acetylornithine => Phosphate + 2 H+ + N-Acetyl-L-citrulline  (cytosol)

26. rxn05124, EC 1.4.3.-
   H2O + O2 + gamma-L-Glutamylputrescine => NH3 + H2O2 + gamma-glutamyl-gamma-butyraldehyde  (cytosol)

27. L-arginine:pyruvate aminotransferase, EC 2.6.1.84
   Pyruvate + L-Arginine <=> L-Alanine + 2-Oxo-5-guanidinopentanoate  (cytosol)

Subsystem: Arginine and proline metabolism